One subsystem of EMBL GEMs Didymococcus colitermitum TAV2, a genome-scale metabolic model of Didymococcus colitermitum TAV2: 114 reactions and 89 genes.
The model file names no subsystems; reactions are grouped by the subsystem or pathway that their identifiers have in BiGG, VMH, KEGG or MetaCyc, so a group may be only a fragment of its pathway.

1. 4-aminobenzoate synthase, EC 4.1.3.38
   4-amino-4-deoxychorismate → 4-Aminobenzoate + H+ + Pyruvate  (cytosol)
   Genes: WP_081722041.1

2. Dihydropteroate synthase, EC 2.5.1.15
   4-Aminobenzoate + 6-hydroxymethyl-dihydropterin pyrophosphate → Dihydropteroate + Diphosphate  (cytosol)
   Genes: WP_081721833.1

3. Dihydrofolate synthase, EC 6.3.2.17
   ATP + Dihydropteroate + L-Glutamate → ADP + 7,8-Dihydrofolate + H+ + Phosphate  (cytosol)
   Genes: WP_081721833.1 or WP_081722303.1

4. Dihydrofolate reductase, EC 1.5.1.3
   7,8-Dihydrofolate + H+ + NADPH ⇌ NADP+ + 5,6,7,8-Tetrahydrofolate  (cytosol)

5. 1-deoxy-D-xylulose 5-phosphate synthase, EC 2.2.1.7
   Glyceraldehyde 3-phosphate + H+ + Pyruvate → CO2 + 1-deoxy-D-xylulose 5-phosphate  (cytosol)
   Genes: WP_081722250.1

6. 1-deoxy-D-xylulose reductoisomerase, EC 1.1.1.267
   1-deoxy-D-xylulose 5-phosphate + H+ + NADPH → 2-C-methyl-D-erythritol 4-phosphate + NADP+  (cytosol)
   Genes: WP_043587348.1

7. 2-C-methyl-D-erythritol 4-phosphate cytidylyltransferase, EC 2.7.7.60
   2-C-methyl-D-erythritol 4-phosphate + CTP + H+ → 4-(cytidine 5'-diphospho)-2-C-methyl-D-erythritol + Diphosphate  (cytosol)
   Genes: WP_043589422.1

8. 4-(cytidine 5'-diphospho)-2-C-methyl-D-erythritol kinase, EC 2.7.1.148
   4-(cytidine 5'-diphospho)-2-C-methyl-D-erythritol + ATP → 2-phospho-4-(cytidine 5'-diphospho)-2-C-methyl-D-erythritol + ADP + H+  (cytosol)

9. 2-C-methyl-D-erythritol 2,4-cyclodiphosphate synthase, EC 4.6.1.12
   2-phospho-4-(cytidine 5'-diphospho)-2-C-methyl-D-erythritol → 2-C-methyl-D-erythritol 2,4-cyclodiphosphate + CMP  (cytosol)
   Genes: WP_043589036.1

10. 2C-methyl-D-erythritol 2,4 cyclodiphosphate dehydratase
   2-C-methyl-D-erythritol 2,4-cyclodiphosphate + NADH → 1-hydroxy-2-methyl-2-(E)-butenyl 4-diphosphate + H2O + NAD+  (cytosol)
   Genes: WP_043585428.1

11. 1-hydroxy-2-methyl-2-(E)-butenyl 4-diphosphate reductase (dmpp), EC 1.17.1.2
   H+ + 1-hydroxy-2-methyl-2-(E)-butenyl 4-diphosphate + NADH → Dimethylallyl diphosphate + H2O + NAD+  (cytosol)
   Genes: WP_043583311.1

12. Dimethylallyltranstransferase, EC 2.5.1.1
   Dimethylallyl diphosphate + Isopentenyl diphosphate → Geranyl diphosphate + Diphosphate  (cytosol)

13. Geranyltranstransferase, EC 2.5.1.10
   Geranyl diphosphate + Isopentenyl diphosphate → Farnesyl diphosphate + Diphosphate  (cytosol)

14. Heme O synthase, EC 2.5.1.-
   Farnesyl diphosphate + H2O + Protoheme → Heme O + Diphosphate  (cytosol)
   Genes: WP_043583973.1

15. Octaprenyl pyrophosphate synthase, EC 2.5.1.90
   Farnesyl diphosphate + 5 Isopentenyl diphosphate → All-trans-Octaprenyl diphosphate + 5 Diphosphate  (cytosol)

16. 1,4-dihydroxy-2-naphthoate octaprenyltransferase
   1,4-Dihydroxy-2-naphthoate + All-trans-Octaprenyl diphosphate → 2-Demethylmenaquinone 8 + CO2 + H+ + Diphosphate  (cytosol)

17. S-adenosylmethione:2-demethylmenaquinone methyltransferase
   2-Demethylmenaquinone 8 + S-Adenosyl-L-methionine → S-Adenosyl-L-homocysteine + H+ + Menaquinone 8  (cytosol)
   Genes: WP_043587947.1

18. Undecaprenyl diphosphate synthase, EC 2.5.1, 2.5.1.31, 2.5.1.
   Farnesyl diphosphate + 8 Isopentenyl diphosphate → 8 Diphosphate + Undecaprenyl diphosphate  (cytosol)
   Genes: WP_081722111.1

19. Isopentenyl-diphosphate D-isomerase, EC 5.3.3.2
   Isopentenyl diphosphate ⇌ Dimethylallyl diphosphate  (cytosol)
   Genes: WP_043585498.1

20. 1-hydroxy-2-methyl-2-(E)-butenyl 4-diphosphate reductase (ipdp), EC 1.17.1.2
   H+ + 1-hydroxy-2-methyl-2-(E)-butenyl 4-diphosphate + NADH → H2O + Isopentenyl diphosphate + NAD+  (cytosol)
   Genes: WP_043583311.1

21. Pyridoxine 5'-phosphate synthase
   1-deoxy-D-xylulose 5-phosphate + NAD+ + O-Phospho-4-hydroxy-L-threonine → CO2 + H+ + 2 H2O + NADH + Pyridoxine 5'-phosphate + Phosphate  (cytosol)
   Genes: WP_043587240.1 and WP_043588823.1

22. Pyridoxine 5'-phosphate oxidase, EC 1.4.3.5
   O2 + Pyridoxine 5'-phosphate → Hydrogen peroxide + Pyridoxal 5'-phosphate  (cytosol)
   Genes: WP_043583248.1

23. D-alanine transaminase
   D-Alanine + Pyridoxal 5'-phosphate → Pyridoxamine 5'-phosphate + Pyruvate  (cytosol)
   Genes: WP_043583711.1

24. Hypothetical enyme, EC 3.1.3.74
   H2O + Pyridoxamine 5'-phosphate → Phosphate + Pyridoxamine  (cytosol)

25. Pyridoxamine 5'-phosphate oxidase, EC 1.4.3.5
   H2O + O2 + Pyridoxamine 5'-phosphate → Hydrogen peroxide + Ammonium + Pyridoxal 5'-phosphate  (cytosol)
   Genes: WP_043583248.1

26. Alanine transaminase
   L-Alanine + Pyridoxal 5'-phosphate → Pyridoxamine 5'-phosphate + Pyruvate  (cytosol)
   Genes: WP_043583711.1

27. Thiazole phosphate synthesis
   ATP + Dehydroglycine + 1-deoxy-D-xylulose 5-phosphate + H+ + IscS with bound sulfur + NADPH → 4-Methyl-5-(2-phosphoethyl)-thiazole + AMP + CO2 + 2 H2O + IscS sulfur acceptor protein + NADP+ + Diphosphate  (cytosol)

28. Thiamine-phosphate diphosphorylase, EC 2.5.1.3
   2-Methyl-4-amino-5-hydroxymethylpyrimidine diphosphate + 4-Methyl-5-(2-phosphoethyl)-thiazole + H+ → Diphosphate + Thiamin monophosphate  (cytosol)

29. Thiamine-phosphate kinase, EC 2.7.4.16
   ATP + Thiamin monophosphate → ADP + Thiamine diphosphate  (cytosol)
   Genes: WP_043585289.1

30. 2-oxoglutarate decarboxylase, EC 4.1.1.71
   2-Oxoglutarate + H+ + Thiamine diphosphate → CO2 + Succinate semialdehyde-thiamin diphosphate anion  (cytosol)
   Genes: WP_043586892.1

31. 2-succinyl-6-hydroxy-2,4-cyclohexadiene 1-carboxylate synthase
   Isochorismate + Succinate semialdehyde-thiamin diphosphate anion → 2-Succinyl-6-hydroxy-2,4-cyclohexadiene-1-carboxylate + Pyruvate + Thiamine diphosphate  (cytosol)
   Genes: WP_043586892.1

32. O-succinylbenzoate-CoA synthase, EC 4.2.1.113
   2-Succinyl-6-hydroxy-2,4-cyclohexadiene-1-carboxylate → H2O + O-Succinylbenzoate  (cytosol)
   Genes: WP_043581925.1

33. O-succinylbenzoate-CoA ligase, EC 6.2.1.26
   ATP + CoA + O-Succinylbenzoate → AMP + Diphosphate + O-Succinylbenzoyl-CoA  (cytosol)

34. Naphthoate synthase, EC 4.1.3.36
   O-Succinylbenzoyl-CoA → CoA + 1,4-Dihydroxy-2-naphthoate  (cytosol)
   Genes: WP_043589047.1

35. ISC Cysteine desulfuration
   L-Cysteine + IscS sulfur acceptor protein → L-Alanine + IscS with bound sulfur  (cytosol)
   Genes: WP_043588862.1

36. ISC [2Fe-2S] regeneration
   [2Fe-1S] desulfurated iron-sulfur cluster + IscS with bound sulfur + IscU scaffold protein → 4 H+ + IscS sulfur acceptor protein + IscU with bound [2Fe-2S] cluster  (cytosol)
   Genes: WP_043583317.1 and WP_043588862.1

37. ISC [2Fe-2S] Synthesis II
   FADH2 + 2 Fe2+ + 2 IscS with bound sulfur + IscU with bound [2Fe-2S] cluster → FAD + 6 H+ + 2 IscS sulfur acceptor protein + IscU with two bound [2Fe-2S] clusters  (cytosol)
   Genes: WP_043583317.1 and WP_043588862.1

38. ISC [4Fe-4S] Reduction
   FADH2 + 2 H+ + IscU with two bound [2Fe-2S] clusters → FAD + IscU with bound [4Fe-4S] cluster  (cytosol)
   Genes: WP_043583317.1 and WP_043588862.1

39. ISC [4Fe-4S] Transfer
   4 H+ + IscU with bound [4Fe-4S] cluster → [4Fe-4S] iron-sulfur cluster + IscU scaffold protein  (cytosol)
   Genes: WP_043583317.1 and WP_043588862.1

40. Lipoate synthase
   [4Fe-4S] iron-sulfur cluster + 2 S-Adenosyl-L-methionine + H+ + NAD+ + Octanoate (protein bound) → [2Fe-2S] iron-sulfur cluster + 2 5'-Deoxyadenosine + 2 Fe2+ + Lipoate (protein bound) + 2 L-Methionine + NADH  (cytosol)
   Genes: WP_043582722.1

41. Biotin synthase
   [2Fe-2S] iron-sulfur cluster + S-Adenosyl-L-methionine + Dethiobiotin → [2Fe-1S] desulfurated iron-sulfur cluster + Biotin + 5'-Deoxyadenosine + H+ + L-Methionine  (cytosol)

42. SUF [2Fe-2S] regeneration
   [2Fe-1S] desulfurated iron-sulfur cluster + ATP + H2O + SufBCD scaffold complex + SufSE with bound sulfur → ADP + 5 H+ + Phosphate + SufBCD with bound [2Fe-2S] cluster + SufSE sulfur acceptor complex  (cytosol)
   Genes: (WP_043583315.1 and WP_043583752.1 and WP_043584713.1 and WP_043584714.1 and WP_043584744.1) or (WP_043583315.1 and WP_043584713.1 and WP_043584714.1 and WP_043584744.1 and WP_043589271.1)

43. SUF [2Fe-2S] Transfer
   4 H+ + SufBCD with bound [2Fe-2S] cluster → [2Fe-2S] iron-sulfur cluster + SufBCD scaffold complex  (cytosol)

44. SUF Cysteine desulfuration
   L-Cysteine + SufSE sulfur acceptor complex → L-Alanine + SufSE with bound sulfur  (cytosol)
   Genes: (WP_043583315.1 and WP_043583752.1) or (WP_043583315.1 and WP_043589271.1)

45. Biotin synthase, EC 2.8.1.6
   Dethiobiotin + 2 Sulfur ⇌ Biotin + Hydrogen sulfide  (cytosol)

46. 5'-deoxyadenosine nuclosidase
   5'-Deoxyadenosine + H2O → 5'-deoxyribose + Adenine  (cytosol)

47. Ferrochelatase, EC 4.99.1.1
   Fe2+ + Protoporphyrin → 2 H+ + Protoheme  (cytosol)
   Genes: WP_052362297.1

48. ISC [2Fe-2S] Transfer
   4 H+ + IscU with bound [2Fe-2S] cluster → [2Fe-2S] iron-sulfur cluster + IscU scaffold protein  (cytosol)
   Genes: WP_043583317.1 and WP_043588862.1

49. 4-amino-2-methyl-5-phosphomethylpyrimidine synthetase
   5-amino-1-(5-phospho-D-ribosyl)imidazole + H2O → 4-Amino-2-methyl-5-phosphomethylpyrimidine + 2 Formate + 4 H+  (cytosol)
   Genes: WP_081722336.1

50. Phosphomethylpyrimidine kinase, EC 2.7.4.7
   4-Amino-2-methyl-5-phosphomethylpyrimidine + ATP → 2-Methyl-4-amino-5-hydroxymethylpyrimidine diphosphate + ADP  (cytosol)
   Genes: WP_043587225.1

51. 4-amino-2-methyl-5-phosphomethylpyrimidine synthetase
   5-amino-1-(5-phospho-D-ribosyl)imidazole + H2O + NAD+ → 4-Amino-2-methyl-5-phosphomethylpyrimidine + 2 Formate + 3 H+ + NADH  (cytosol)
   Genes: WP_081722336.1

52. Aspartate 1-decarboxylase, EC 4.1.1.15
   L-Aspartate + H+ → Beta-Alanine + CO2  (cytosol)
   Genes: WP_043585131.1

53. Pantothenate synthase, EC 6.3.2.1
   Beta-Alanine + ATP + (R)-Pantoate → AMP + H+ + (R)-Pantothenate + Diphosphate  (cytosol)
   Genes: WP_043583110.1

54. Pantothenate kinase, EC 2.7.1.33
   ATP + (R)-Pantothenate → D-4'-Phosphopantothenate + ADP + H+  (cytosol)
   Genes: WP_043586478.1

55. Phosphopantothenate-cysteine ligase, EC 6.3.2.5
   D-4'-Phosphopantothenate + CTP + L-Cysteine → N-((R)-4-Phosphopantothenoyl)-L-cysteine + CMP + H+ + Diphosphate  (cytosol)
   Genes: WP_052361003.1 or WP_081721758.1

56. Phosphopantothenoylcysteine decarboxylase, EC 4.1.1.36
   N-((R)-4-Phosphopantothenoyl)-L-cysteine + H+ → CO2 + Pantetheine 4'-phosphate  (cytosol)
   Genes: WP_052361003.1 or WP_081721758.1

57. Pantetheine-phosphate adenylyltransferase, EC 2.7.7.3
   ATP + H+ + Pantetheine 4'-phosphate → Dephospho-CoA + Diphosphate  (cytosol)
   Genes: WP_043582439.1

58. Dephospho-CoA kinase, EC 2.7.1.24
   ATP + Dephospho-CoA → ADP + CoA + H+  (cytosol)
   Genes: WP_043588864.1

59. L-aspartate oxidase, EC 1.4.3.16
   L-Aspartate + O2 → H+ + Hydrogen peroxide + Iminoaspartate  (cytosol)

60. Quinolinate synthase, EC 2.5.1.72
   Dihydroxyacetone phosphate + Iminoaspartate → 2 H2O + Phosphate + Quinolinate  (cytosol)
   Genes: WP_043589617.1

61. Nicotinate-nucleotide diphosphorylase (carboxylating), EC 2.4.2.19
   2 H+ + 5-Phospho-alpha-D-ribose 1-diphosphate + Quinolinate → CO2 + Nicotinate D-ribonucleotide + Diphosphate  (cytosol)
   Genes: WP_052360969.1

62. Cobinamide adenyltransferase, EC 2.5.1.17
   ATP + Cobinamide + H+ ⇌ Adenosyl cobinamide + Inorganic triphosphate  (cytosol)
   Genes: WP_043589128.1

63. Cob(I)alamin adenosyltransferase, EC 2.5.1.17
   ATP + Cob(I)alamin + H+ ⇌ Adenosylcobalamin + Inorganic triphosphate  (cytosol)
   Genes: WP_043589128.1

64. Cobinamide adenyltransferase
   ATP + Cobinamide + H2O → Adenosyl cobinamide + Phosphate + Diphosphate  (cytosol)
   Genes: WP_043589128.1

65. Cob(I)alamin adenosyltransferase, EC 2.5.1.17
   ATP + Cob(I)alamin + H2O → Adenosylcobalamin + Phosphate + Diphosphate  (cytosol)
   Genes: WP_043589128.1

66. 3,4-Dihydroxy-2-butanone-4-phosphate synthase, EC 4.1.99.12
   D-Ribulose 5-phosphate → 3,4-dihydroxy-2-butanone 4-phosphate + Formate + H+  (cytosol)
   Genes: WP_043583960.1

67. Riboflavin synthase, EC 2.5.1.78
   4-(1-D-Ribitylamino)-5-aminouracil + 3,4-dihydroxy-2-butanone 4-phosphate → 6,7-Dimethyl-8-(1-D-ribityl)lumazine + 2 H2O + Phosphate  (cytosol)
   Genes: WP_052361011.1 or (WP_043582851.1 and WP_052361011.1)

68. Riboflavin synthase, EC 2.5.1.9
   2 6,7-Dimethyl-8-(1-D-ribityl)lumazine → 4-(1-D-Ribitylamino)-5-aminouracil + Riboflavin  (cytosol)
   Genes: WP_043582851.1 or WP_052361011.1 or (WP_043582851.1 and WP_052361011.1)

69. Flavin reductase, EC 1.5.1.41
   H+ + NADPH + Riboflavin → NADP+ + Reduced riboflavin  (cytosol)
   Genes: WP_043583649.1 and WP_043587111.1

70. Riboflavin kinase, EC 2.7.1.26
   ATP + Riboflavin → ADP + FMN + H+  (cytosol)
   Genes: WP_043584234.1

71. FMN adenylyltransferase, EC 2.7.7.2
   ATP + FMN + H+ → FAD + Diphosphate  (cytosol)
   Genes: WP_043584234.1

72. FMN reductase, EC 1.5.1.42
   FMN + H+ + NADH → Reduced FMN + NAD+  (cytosol)
   Genes: WP_043586149.1

73. FMN reductase, EC 1.5.1.39
   FMN + H+ + NADPH → Reduced FMN + NADP+  (cytosol)
   Genes: WP_043583649.1 and WP_043587111.1

74. Erythrose 4-phosphate dehydrogenase, EC 1.2.1.72
   D-Erythrose 4-phosphate + H2O + NAD+ ⇌ 4-Phospho-D-erythronate + 2 H+ + NADH  (cytosol)
   Genes: WP_043587249.1

75. Erythronate 4-phosphate (4per) dehydrogenase, EC 1.1.1.290
   4-Phospho-D-erythronate + NAD+ ⇌ H+ + NADH + 2-Oxo-3-hydroxy-4-phosphobutanoate  (cytosol)
   Genes: WP_043584264.1

76. O-Phospho-4-hydroxy-L-threonine:2-oxoglutarate aminotransferase, EC 2.6.1.52
   L-Glutamate + 2-Oxo-3-hydroxy-4-phosphobutanoate ⇌ 2-Oxoglutarate + O-Phospho-4-hydroxy-L-threonine  (cytosol)
   Genes: WP_043582755.1

77. FAD reductase, EC 1.5.1.45
   FAD + H+ + NADH → FADH2 + NAD+  (cytosol)
   Genes: WP_043587222.1

78. FAD reductase, EC 1.5.1.45
   FAD + H+ + NADPH → FADH2 + NADP+  (cytosol)
   Genes: WP_043583649.1 and WP_043587111.1

79. Glutathione oxidoreductase, EC 1.8.1.7
   Oxidized glutathione + H+ + NADPH ⇌ 2 Reduced glutathione + NADP+  (cytosol)

80. GTP cyclohydrolase I, EC 3.5.4.16
   GTP + H2O → 2-Amino-4-hydroxy-6-(erythro-1,2,3-trihydroxypropyl)dihydropteridine triphosphate + Formate + H+  (cytosol)
   Genes: WP_043585992.1 or WP_052361724.1

81. Dihydroneopterin triphosphate pyrophosphatase, EC 3.6.1.67
   2-Amino-4-hydroxy-6-(erythro-1,2,3-trihydroxypropyl)dihydropteridine triphosphate + H2O → Dihydroneopterin monophosphate + H+ + Diphosphate  (cytosol)
   Genes: WP_043582022.1 or WP_043584704.1 or WP_043585503.1 or WP_043588519.1

82. Dihydroneopterin monophosphate dephosphorylase, EC 3.6.1.-
   Dihydroneopterin monophosphate + H2O → Dihydroneopterin + Phosphate  (cytosol)
   Genes: WP_043584704.1 or WP_043585503.1

83. Dihydroneopterin aldolase reversible, EC 4.1.2.25
   Dihydroneopterin ⇌ 6-hydroxymethyl dihydropterin + Glycolaldehyde  (cytosol)

84. 6-hydroxymethyl-dihydropterin pyrophosphokinase, EC 2.7.6.3
   6-hydroxymethyl dihydropterin + ATP → 6-hydroxymethyl-dihydropterin pyrophosphate + AMP + H+  (cytosol)
   Genes: WP_043586501.1

85. GTP cyclohydrolase II (25drapp), EC 3.5.4.25
   GTP + 3 H2O → 2,5-Diamino-6-(ribosylamino)-4-(3H)-pyrimidinone 5'-phosphate + Formate + 2 H+ + Diphosphate  (cytosol)
   Genes: WP_043583960.1 or WP_043589547.1

86. Diaminohydroxyphosphoribosylaminopryrimidine deaminase (25drapp), EC 3.5.4.26
   2,5-Diamino-6-(ribosylamino)-4-(3H)-pyrimidinone 5'-phosphate + H+ + H2O → 5-Amino-6-(5'-phosphoribosylamino)uracil + Ammonium  (cytosol)
   Genes: WP_043586589.1

87. 5-amino-6-(5-phosphoribosylamino)uracil reductase, EC 1.1.1.193
   5-Amino-6-(5'-phosphoribosylamino)uracil + H+ + NADPH → 5-Amino-6-(5'-phosphoribitylamino)uracil + NADP+  (cytosol)
   Genes: WP_043586589.1

88. Pyrimidine phosphatase, EC 3.1.3.-
   5-Amino-6-(5'-phosphoribitylamino)uracil + H2O → 4-(1-D-Ribitylamino)-5-aminouracil + Phosphate  (cytosol)

89. GTP diphosphokinase, EC 2.7.6.5
   ATP + GTP → AMP + Guanosine 3'-diphosphate 5'-triphosphate + H+  (cytosol)

90. Guanosine 3'-diphosphate 5'-triphosphate 3'-diphosphatase, EC 3.1.7.2
   Guanosine 3'-diphosphate 5'-triphosphate + H2O → GTP + Diphosphate  (cytosol)
   Genes: WP_043583502.1

91. Guanosine-5'-triphosphate,3'-diphosphate diphosphatase, EC 3.6.1.40
   Guanosine 3'-diphosphate 5'-triphosphate + H2O → H+ + Phosphate + Guanosine 3',5'-bis(diphosphate)  (cytosol)
   Genes: WP_043583715.1

92. Guanosine-3',5'-bis(diphosphate) 3'-diphosphatase, EC 3.1.7.2
   H2O + Guanosine 3',5'-bis(diphosphate) → GDP + Diphosphate  (cytosol)
   Genes: WP_043583502.1

93. Hydroxymethylpyrimidine kinase (ATP), EC 2.7.1.49
   4-Amino-5-hydroxymethyl-2-methylpyrimidine + ATP → 4-Amino-2-methyl-5-phosphomethylpyrimidine + ADP + H+  (cytosol)
   Genes: WP_043587225.1

94. Isochorismate synthase, EC 5.4.4.2
   Chorismate ⇌ Isochorismate  (cytosol)
   Genes: WP_052362381.1

95. Lipoyl(octanoyl) transferase
   H+ + Octanoyl-ACP (n-C8:0ACP) → Acyl carrier protein + Octanoate (protein bound)  (cytosol)
   Genes: WP_064501163.1

96. 3-methyl-2-oxobutanoate hydroxymethyltransferase, EC 2.1.2.11
   3-Methyl-2-oxobutanoate + H2O + 5,10-Methylenetetrahydrofolate → 2-Dehydropantoate + 5,6,7,8-Tetrahydrofolate  (cytosol)
   Genes: WP_043582420.1

97. 2-dehydropantoate 2-reductase, EC 1.1.1.169
   2-Dehydropantoate + H+ + NADPH → NADP+ + (R)-Pantoate  (cytosol)
   Genes: WP_043589488.1 or WP_043589543.1

98. NAD diphosphatase, EC 3.6.1.9
   H2O + NAD+ → AMP + 2 H+ + NMN  (cytosol)
   Genes: WP_081722071.1

99. Nicotinamide-nucleotide adenylyltransferase, EC 2.7.7.18
   ATP + H+ + NMN → NAD+ + Diphosphate  (cytosol)
   Genes: WP_043583748.1

100. NAD kinase, EC 2.7.1.23
   ATP + NAD+ → ADP + H+ + NADP+  (cytosol)
   Genes: WP_081722261.1

101. NAD nucleosidase, EC 3.5.1.-
   H2O + NAD+ → ADPribose + H+ + Nicotinamide  (cytosol)

102. Nicotinamidase, EC 3.5.1.19
   H2O + Nicotinamide → Nicotinate + Ammonium  (cytosol)
   Genes: WP_043589815.1 or WP_081722124.1

103. Nmn hydrolysis, EC 3.1.3.5
   H2O + NMN → Phosphate + N Ribosylnicotinamide C11H15N2O5  (extracellular space)
   Genes: WP_043587111.1

104. Pyridoxal kinase, EC 2.7.1.35
   ATP + Pyridoxal → ADP + H+ + Pyridoxal 5'-phosphate  (cytosol)

105. Tyrosine lyase, EC 4.1.99.19
   S-Adenosyl-L-methionine + NADPH + L-Tyrosine → P-Cresol + 5'-Deoxyadenosine + Dehydroglycine + H+ + L-Methionine + NADP+  (cytosol)
   Genes: WP_052361988.1

106. Coproporphyrinogen oxidase (O2 required), EC 1.3.3.3
   Coproporphyrinogen III + 2 H+ + O2 → 2 CO2 + 2 H2O + Protoporphyrinogen IX  (cytosol)
   Genes: WP_043582911.1 or WP_052361341.1

107. Protoporphyrinogen oxidase (aerobic), EC 1.3.3.4
   1.5 O2 + Protoporphyrinogen IX → 3 H2O + Protoporphyrin  (cytosol)
   Genes: WP_052361137.1

108. Glutamate-1-semialdehyde aminotransferase, EC 5.4.3.8
   L-Glutamate 1-semialdehyde ⇌ 5-Amino-4-oxopentanoate  (cytosol)
   Genes: WP_043584623.1 or WP_043589714.1

109. Porphobilinogen synthase, EC 4.2.1.24
   2 5-Amino-4-oxopentanoate → H+ + 2 H2O + Porphobilinogen  (cytosol)
   Genes: WP_043588719.1

110. Hydroxymethylbilane synthase, EC 4.3.1.8
   H2O + 4 Porphobilinogen → Hydroxymethylbilane + 4 Ammonium  (cytosol)
   Genes: WP_043589541.1

111. Uroporphyrinogen-III synthase, EC 4.2.1.75
   Hydroxymethylbilane → H2O + Uroporphyrinogen III  (cytosol)
   Genes: WP_052362492.1

112. Uroporphyrinogen decarboxylase (uroporphyrinogen III), EC 4.1.1.37
   4 H+ + Uroporphyrinogen III → 4 CO2 + Coproporphyrinogen III  (cytosol)
   Genes: WP_043583908.1 or WP_052362241.1

113. Glutamyl-tRNA reductase, EC 1.2.1.70
   L-Glutamyl-tRNA(Glu) + H+ + NADPH → L-Glutamate 1-semialdehyde + NADP+ + TRNA (Glu)  (cytosol)
   Genes: WP_088179268.1

114. Glutamyl-tRNA synthetase, EC 6.1.1.24
   ATP + L-Glutamate + TRNA (Glu) → AMP + L-Glutamyl-tRNA(Glu) + Diphosphate  (cytosol)
   Genes: WP_043583265.1 or WP_043588922.1

Subsystem: Cofactor and Prosthetic Group Biosynthesis